photosynthesislightreactions in an organism or community that the file does not name
Subsystem of PlantCoreMetabolism v2.1.0 (corihart/Thesis_code), a genome-scale metabolic model of an organism or community that the file does not name. It holds 3 reactions.

- 2 PLASTOQUINONE [plastid] + 4 Photon [plastid] + 2 H2O [thylakoid] + 4 H+ [plastid] → 2 PLASTOQUINOL_1 [plastid] + OXYGEN-MOLECULE [thylakoid] + 4 H+ [thylakoid]. PSII-RXN:NIL (EC 1.10.3.-), no gene assigned.
- NADP + 2 Reduced_ferredoxins + H+ ⇌ NADPH + 2 Oxidized_ferredoxins in the plastid. 1.18.1.2-RXN:Ferredoxin--NADP(+) reductase, no gene assigned.
- Oxidized_ferredoxins [plastid] + Photon [plastid] + Plastocyanin_Reduced [thylakoid] → Reduced_ferredoxins [plastid] + Oxidized_Plastocyanins [thylakoid]. RXN-15479:NIL (EC 1.97.1.12), no gene assigned.